Path2Models BMID000000140445: Chloroalkane and chloroalkene degradation
Organism: Puniceispirillum marinum (strain IMCC1322)
9 reactions and 8 genes.
The model assigns no subsystems; reactions are grouped by the KEGG pathway of their KEGG reaction, so a group may be only a fragment of its pathway. Arrows are two-way because the pipeline did not curate directions.

1. Chloroacetic acid halidohydrolase, EC 3.8.1.10, 3.8.1.2, 3.8.1.3, 3.8.1.9
   H(+) + glycolate + Cl(-) <-> chloroacetate + H2O  (intracellular)
   Genes: SAR116_0318
   KEGG R05287

2. Chloroacetaldehyde:NAD+ oxidoreductase, EC 1.2.1.-, 1.2.1.3
   2 H(+) + NADH(2-) + chloroacetate <-> chloroacetaldehyde + H2O + NAD(+)  (intracellular)
   Genes: SAR116_0750 or SAR116_0754 or SAR116_1715 or SAR116_2117
   KEGG R05286

3. R05351, EC 1.1.1.-
   H(+) + NADH(2-) + acetyl-CoA(4-) <-> CoA + oxirane + NAD(+)  (intracellular)
   Genes: SAR116_0115
   KEGG R05351

4. trans-3-Chloro-2-propene-1-ol:NAD+ oxidoreductase, EC 1.1.1.1
   H(+) + NADH(2-) + trans-3-Chloroallyl aldehyde <-> 3-chloroprop-2-en-1-ol + NAD(+)  (intracellular)
   Genes: SAR116_2012
   KEGG R05233

5. cis-3-chloro-2-propene-1-ol:NAD+ oxidoreductase, EC 1.1.1.1
   H(+) + NADH(2-) + cis-3-Chloroallyl aldehyde <-> cis-3-chloroprop-2-en-1-ol + NAD(+)  (intracellular)
   Genes: SAR116_2012
   KEGG R05234

6. toluene dioxygenase, EC 1.14.12.11
   4 H(+) + 3 Cl(-) + glyoxylate + NAD(+) <-> H(+) + NADH(2-) + trichloroethene + H2O + dioxygen  (intracellular)
   Genes: SAR116_2170
   KEGG R09151

7. toluene dioxygenase, EC 1.14.12.11
   5 H(+) + 2 formate + 3 Cl(-) + NAD(+) <-> H(+) + NADH(2-) + trichloroethene + 2 H2O + dioxygen  (intracellular)
   Genes: SAR116_2170
   KEGG R09152

8. R05237, EC 1.2.1.3
   H2O + trans-3-Chloroallyl aldehyde <-> 2 H(+) + 3-chloroacrylate  (intracellular)
   Genes: SAR116_0750 or SAR116_0754 or SAR116_1715 or SAR116_2117
   KEGG R05237

9. R05238, EC 1.2.1.3
   H2O + cis-3-Chloroallyl aldehyde <-> 2 H(+) + cis-3-Chloroacrylic acid  (intracellular)
   Genes: SAR116_0750 or SAR116_0754 or SAR116_1715 or SAR116_2117
   KEGG R05238